A KEGG organism pathway
Organism: Flavobacterium sp. CFS9 (Prokaryotes > Bacteria > Bacteroidota > Flavobacterium)
Projected from a reference pathway through KEGG orthologs, so not all of it need apply to this organism.
Only part of this genome's gene assignments is listed here.

[Reactions]
  Chloroacetaldehyde => Chloroacetic acid. Chloroacetaldehyde + NAD+ + H2O <=> Chloroacetic acid + NADH + H+ (R05286, EC 1.2.1.3). Catalysed by aldehyde dehydrogenase (NAD+): CFS9_02090.
  trans-3-Chloroallyl aldehyde => trans-3-Chloroacrylic acid. trans-3-Chloroallyl aldehyde + H2O <=> trans-3-Chloroacrylic acid + 2 H+ (R05237, EC 1.2.1.3). Catalysed by aldehyde dehydrogenase (NAD+): CFS9_02090.
  cis-3-Chloroallyl aldehyde => cis-3-Chloroacrylic acid. cis-3-Chloroallyl aldehyde + H2O <=> cis-3-Chloroacrylic acid + 2 H+ (R05238, EC 1.2.1.3). Catalysed by aldehyde dehydrogenase (NAD+): CFS9_02090.

This pathway is Chloroalkane and chloroalkene degradation - Flavobacterium sp. CFS9.
KEGG pathway flq00625
Class: Metabolism > Xenobiotics biodegradation and metabolism
